# Fatty acid metabolism - Calliphora vicina (urban bluebottle blowfly)
KEGG pathway cvj01212
Organism: Calliphora vicina (urban bluebottle blowfly) (Eukaryotes > Animals > Insects > Diptera)
Genes are placed on KEGG's reference pathway by orthology. The organism may not use every step.
Only part of this genome's gene assignments is listed here.
Class: Pathway map

Fatty acid biosynthesis, elongation (module M00083, complete in this genome)
Step 1: Acetyl-[acyl-carrier protein] + Malonyl-[acyl-carrier protein] => Acetoacetyl-[acp]. Acetyl-[acyl-carrier protein] + Malonyl-[acyl-carrier protein] <=> Acetoacetyl-[acp] + CO2 + Acyl-carrier protein (R04355, EC 2.3.1.179, 2.3.1.85). Catalysed by fatty acid synthase, animal type: FASN1 (135952563), FASN3 (135962964), 135962980; 3-oxoacyl-[acyl-carrier-protein] synthase II: 135963720.
Step 2: Acetoacetyl-[acp] => (3R)-3-Hydroxybutanoyl-[acyl-carrier protein]. (3R)-3-Hydroxybutanoyl-[acyl-carrier protein] + NADP+ <=> Acetoacetyl-[acp] + NADPH + H+ (R04533, EC 2.3.1.85). Catalysed by fatty acid synthase, animal type: FASN1, FASN3, 135962980.
Step 3: (3R)-3-Hydroxybutanoyl-[acyl-carrier protein] => But-2-enoyl-[acyl-carrier protein]. (3R)-3-Hydroxybutanoyl-[acyl-carrier protein] <=> But-2-enoyl-[acyl-carrier protein] + H2O (R04428, EC 2.3.1.85). Catalysed by fatty acid synthase, animal type: FASN1, FASN3, 135962980.
Step 4: But-2-enoyl-[acyl-carrier protein] => Butyryl-[acp]. Butyryl-[acp] + NADP+ <=> But-2-enoyl-[acyl-carrier protein] + NADPH + H+ (R04430, EC 2.3.1.85, 1.3.1.-). Catalysed by fatty acid synthase, animal type: FASN1, FASN3, 135962980; mitochondrial enoyl-[acyl-carrier protein] reductase / trans-2-enoyl-CoA reductase: 135961127, 135961604.
Step 5: Butyryl-[acp] + Malonyl-[acyl-carrier protein] => 3-Oxohexanoyl-[acp]. Butyryl-[acp] + Malonyl-[acyl-carrier protein] <=> 3-Oxohexanoyl-[acp] + CO2 + Acyl-carrier protein (R04952, EC 2.3.1.179, 2.3.1.85). Catalysed by fatty acid synthase, animal type: FASN1, FASN3, 135962980; 3-oxoacyl-[acyl-carrier-protein] synthase II: 135963720.
Step 6: 3-Oxohexanoyl-[acp] => (3R)-3-Hydroxyhexanoyl-[acyl-carrier protein]. (3R)-3-Hydroxyhexanoyl-[acyl-carrier protein] + NADP+ <=> 3-Oxohexanoyl-[acp] + NADPH + H+ (R04953, EC 2.3.1.85). Catalysed by fatty acid synthase, animal type: FASN1, FASN3, 135962980.
Step 7: (3R)-3-Hydroxyhexanoyl-[acyl-carrier protein] => trans-Hex-2-enoyl-[acp]. (3R)-3-Hydroxyhexanoyl-[acyl-carrier protein] <=> trans-Hex-2-enoyl-[acp] + H2O (R04954, EC 2.3.1.85). Catalysed by fatty acid synthase, animal type: FASN1, FASN3, 135962980.
Step 8: trans-Hex-2-enoyl-[acp] => Hexanoyl-[acp]. Hexanoyl-[acp] + NADP+ <=> trans-Hex-2-enoyl-[acp] + NADPH + H+ (R04956, EC 2.3.1.85, 1.3.1.-). Catalysed by fatty acid synthase, animal type: FASN1, FASN3, 135962980; mitochondrial enoyl-[acyl-carrier protein] reductase / trans-2-enoyl-CoA reductase: 135961127, 135961604.
Step 9: Hexanoyl-[acp] + Malonyl-[acyl-carrier protein] => 3-Oxooctanoyl-[acp]. Hexanoyl-[acp] + Malonyl-[acyl-carrier protein] <=> 3-Oxooctanoyl-[acp] + CO2 + Acyl-carrier protein (R04957, EC 2.3.1.179, 2.3.1.85). Catalysed by fatty acid synthase, animal type: FASN1, FASN3, 135962980; 3-oxoacyl-[acyl-carrier-protein] synthase II: 135963720.
Step 10: 3-Oxooctanoyl-[acp] => (3R)-3-Hydroxyoctanoyl-[acyl-carrier protein]. (3R)-3-Hydroxyoctanoyl-[acyl-carrier protein] + NADP+ <=> 3-Oxooctanoyl-[acp] + NADPH + H+ (R04536, EC 2.3.1.85). Catalysed by fatty acid synthase, animal type: FASN1, FASN3, 135962980.
Step 11: (3R)-3-Hydroxyoctanoyl-[acyl-carrier protein] => trans-Oct-2-enoyl-[acp]. (3R)-3-Hydroxyoctanoyl-[acyl-carrier protein] <=> trans-Oct-2-enoyl-[acp] + H2O (R04537, EC 2.3.1.85). Catalysed by fatty acid synthase, animal type: FASN1, FASN3, 135962980.
Step 12: trans-Oct-2-enoyl-[acp] => Octanoyl-[acp]. Octanoyl-[acp] + NADP+ <=> trans-Oct-2-enoyl-[acp] + NADPH + H+ (R04959, EC 2.3.1.85, 1.3.1.-). Catalysed by fatty acid synthase, animal type: FASN1, FASN3, 135962980; mitochondrial enoyl-[acyl-carrier protein] reductase / trans-2-enoyl-CoA reductase: 135961127, 135961604.
Step 13: Octanoyl-[acp] + Malonyl-[acyl-carrier protein] => 3-Oxodecanoyl-[acp]. Octanoyl-[acp] + Malonyl-[acyl-carrier protein] <=> 3-Oxodecanoyl-[acp] + CO2 + Acyl-carrier protein (R04960, EC 2.3.1.179, 2.3.1.85). Catalysed by fatty acid synthase, animal type: FASN1, FASN3, 135962980; 3-oxoacyl-[acyl-carrier-protein] synthase II: 135963720.
Step 14: 3-Oxodecanoyl-[acp] => (3R)-3-Hydroxydecanoyl-[acyl-carrier protein]. (3R)-3-Hydroxydecanoyl-[acyl-carrier protein] + NADP+ <=> 3-Oxodecanoyl-[acp] + NADPH (R04534, EC 2.3.1.85). Catalysed by fatty acid synthase, animal type: FASN1, FASN3, 135962980.
Step 15: (3R)-3-Hydroxydecanoyl-[acyl-carrier protein] => trans-Dec-2-enoyl-[acp]. (3R)-3-Hydroxydecanoyl-[acyl-carrier protein] <=> trans-Dec-2-enoyl-[acp] + H2O (R04535, EC 2.3.1.85). Catalysed by fatty acid synthase, animal type: FASN1, FASN3, 135962980.
Step 16: trans-Dec-2-enoyl-[acp] => Decanoyl-[acp]. Decanoyl-[acp] + NADP+ <=> trans-Dec-2-enoyl-[acp] + NADPH + H+ (R04962, EC 2.3.1.85, 1.3.1.-). Catalysed by fatty acid synthase, animal type: FASN1, FASN3, 135962980; mitochondrial enoyl-[acyl-carrier protein] reductase / trans-2-enoyl-CoA reductase: 135961127, 135961604.
Step 17: Decanoyl-[acp] + Malonyl-[acyl-carrier protein] => 3-Oxododecanoyl-[acp]. Decanoyl-[acp] + Malonyl-[acyl-carrier protein] <=> 3-Oxododecanoyl-[acp] + CO2 + Acyl-carrier protein (R04963, EC 2.3.1.179, 2.3.1.85). Catalysed by fatty acid synthase, animal type: FASN1, FASN3, 135962980; 3-oxoacyl-[acyl-carrier-protein] synthase II: 135963720.
Step 18: 3-Oxododecanoyl-[acp] => (3R)-3-Hydroxydodecanoyl-[acyl-carrier protein]. (3R)-3-Hydroxydodecanoyl-[acyl-carrier protein] + NADP+ <=> 3-Oxododecanoyl-[acp] + NADPH + H+ (R04964, EC 2.3.1.85). Catalysed by fatty acid synthase, animal type: FASN1, FASN3, 135962980.
Step 19: (3R)-3-Hydroxydodecanoyl-[acyl-carrier protein] => trans-Dodec-2-enoyl-[acp]. (3R)-3-Hydroxydodecanoyl-[acyl-carrier protein] <=> trans-Dodec-2-enoyl-[acp] + H2O (R04965, EC 2.3.1.85). Catalysed by fatty acid synthase, animal type: FASN1, FASN3, 135962980.
Step 20: trans-Dodec-2-enoyl-[acp] => Dodecanoyl-[acyl-carrier protein]. Dodecanoyl-[acyl-carrier protein] + NADP+ <=> trans-Dodec-2-enoyl-[acp] + NADPH + H+ (R04725, EC 2.3.1.85, 1.3.1.-). Catalysed by fatty acid synthase, animal type: FASN1, FASN3, 135962980; mitochondrial enoyl-[acyl-carrier protein] reductase / trans-2-enoyl-CoA reductase: 135961127, 135961604.
Step 21: Dodecanoyl-[acyl-carrier protein] + Malonyl-[acyl-carrier protein] => 3-Oxotetradecanoyl-[acp]. Dodecanoyl-[acyl-carrier protein] + Malonyl-[acyl-carrier protein] <=> 3-Oxotetradecanoyl-[acp] + CO2 + Acyl-carrier protein (R04726, EC 2.3.1.179, 2.3.1.85). Catalysed by fatty acid synthase, animal type: FASN1, FASN3, 135962980; 3-oxoacyl-[acyl-carrier-protein] synthase II: 135963720.
Step 22: 3-Oxotetradecanoyl-[acp] => (3R)-3-Hydroxytetradecanoyl-[acyl-carrier protein]. (3R)-3-Hydroxytetradecanoyl-[acyl-carrier protein] + NADP+ <=> 3-Oxotetradecanoyl-[acp] + NADPH + H+ (R04566, EC 2.3.1.85). Catalysed by fatty acid synthase, animal type: FASN1, FASN3, 135962980.
Step 23: (3R)-3-Hydroxytetradecanoyl-[acyl-carrier protein] => trans-Tetradec-2-enoyl-[acp]. (3R)-3-Hydroxytetradecanoyl-[acyl-carrier protein] <=> trans-Tetradec-2-enoyl-[acp] + H2O (R04568, EC 2.3.1.85). Catalysed by fatty acid synthase, animal type: FASN1, FASN3, 135962980.
Step 24: trans-Tetradec-2-enoyl-[acp] => Tetradecanoyl-[acp]. Tetradecanoyl-[acp] + NADP+ <=> trans-Tetradec-2-enoyl-[acp] + NADPH + H+ (R04967, EC 2.3.1.85, 1.3.1.-). Catalysed by fatty acid synthase, animal type: FASN1, FASN3, 135962980; mitochondrial enoyl-[acyl-carrier protein] reductase / trans-2-enoyl-CoA reductase: 135961127, 135961604.
Step 25: Tetradecanoyl-[acp] + Malonyl-[acyl-carrier protein] => 3-Oxohexadecanoyl-[acp]. Tetradecanoyl-[acp] + Malonyl-[acyl-carrier protein] <=> 3-Oxohexadecanoyl-[acp] + CO2 + Acyl-carrier protein (R04968, EC 2.3.1.179, 2.3.1.85). Catalysed by fatty acid synthase, animal type: FASN1, FASN3, 135962980; 3-oxoacyl-[acyl-carrier-protein] synthase II: 135963720.
Step 26: 3-Oxohexadecanoyl-[acp] => (3R)-3-Hydroxypalmitoyl-[acyl-carrier protein]. (3R)-3-Hydroxypalmitoyl-[acyl-carrier protein] + NADP+ <=> 3-Oxohexadecanoyl-[acp] + NADPH + H+ (R04543, EC 2.3.1.85). Catalysed by fatty acid synthase, animal type: FASN1, FASN3, 135962980.
Step 27: (3R)-3-Hydroxypalmitoyl-[acyl-carrier protein] => trans-Hexadec-2-enoyl-[acp]. (3R)-3-Hydroxypalmitoyl-[acyl-carrier protein] <=> trans-Hexadec-2-enoyl-[acp] + H2O (R04544, EC 2.3.1.85). Catalysed by fatty acid synthase, animal type: FASN1, FASN3, 135962980.
Step 28: trans-Hexadec-2-enoyl-[acp] => Hexadecanoyl-[acp]. Hexadecanoyl-[acp] + NADP+ <=> trans-Hexadec-2-enoyl-[acp] + NADPH + H+ (R04970, EC 2.3.1.85, 1.3.1.-). Catalysed by fatty acid synthase, animal type: FASN1, FASN3, 135962980; mitochondrial enoyl-[acyl-carrier protein] reductase / trans-2-enoyl-CoA reductase: 135961127, 135961604.

beta-Oxidation (module M00087, complete in this genome)
Step 1: Palmitoyl-CoA => trans-Hexadec-2-enoyl-CoA. Palmitoyl-CoA + FAD <=> trans-Hexadec-2-enoyl-CoA + FADH2 (R01279, EC 1.3.3.6, 1.3.8.7, 1.3.8.9). Catalysed by acyl-CoA oxidase: 135961888, ACOX1 (135962410); acyl-CoA dehydrogenase: Mcad (135955847); very long chain acyl-CoA dehydrogenase: 135949473, 135949474, 135949475.
Step 2: trans-Hexadec-2-enoyl-CoA <=> (S)-3-Hydroxyhexadecanoyl-CoA. (S)-3-Hydroxyhexadecanoyl-CoA <=> trans-Hexadec-2-enoyl-CoA + H2O (R04738, EC 4.2.1.17). Catalysed by enoyl-CoA hydratase: 135960618, Echs1 (135960755); enoyl-CoA hydratase / long-chain 3-hydroxyacyl-CoA dehydrogenase: Mtpalpha (135952347).
Step 3: (S)-3-Hydroxyhexadecanoyl-CoA <=> 3-Oxopalmitoyl-CoA. (S)-3-Hydroxyhexadecanoyl-CoA + NAD+ <=> 3-Oxopalmitoyl-CoA + NADH + H+ (R04737, EC 1.1.1.211). Catalysed by enoyl-CoA hydratase / long-chain 3-hydroxyacyl-CoA dehydrogenase: Mtpalpha.
Step 4: 3-Oxopalmitoyl-CoA <=> Tetradecanoyl-CoA + Acetyl-CoA. Tetradecanoyl-CoA + Acetyl-CoA <=> CoA + 3-Oxopalmitoyl-CoA (R03991, EC 2.3.1.16). Catalysed by acetyl-CoA acyltransferase 2: yip2 (135950087); acetyl-CoA acyltransferase: Mtpbeta (135962453).
Step 5: Tetradecanoyl-CoA => trans-Tetradec-2-enoyl-CoA. Tetradecanoyl-CoA + FAD <=> trans-Tetradec-2-enoyl-CoA + FADH2 (R03990, EC 1.3.3.6, 1.3.8.7, 1.3.8.9). Catalysed by acyl-CoA oxidase: 135961888, ACOX1; acyl-CoA dehydrogenase: Mcad; very long chain acyl-CoA dehydrogenase: 135949473, 135949474, 135949475.
Step 6: trans-Tetradec-2-enoyl-CoA <=> (S)-3-Hydroxytetradecanoyl-CoA. (S)-3-Hydroxytetradecanoyl-CoA <=> trans-Tetradec-2-enoyl-CoA + H2O (R04740, EC 4.2.1.17). Catalysed by enoyl-CoA hydratase: 135960618, Echs1; enoyl-CoA hydratase / long-chain 3-hydroxyacyl-CoA dehydrogenase: Mtpalpha.
Step 7: (S)-3-Hydroxytetradecanoyl-CoA <=> 3-Oxotetradecanoyl-CoA. (S)-3-Hydroxytetradecanoyl-CoA + NAD+ <=> 3-Oxotetradecanoyl-CoA + NADH (R04739, EC 1.1.1.211). Catalysed by enoyl-CoA hydratase / long-chain 3-hydroxyacyl-CoA dehydrogenase: Mtpalpha.
Step 8: 3-Oxotetradecanoyl-CoA <=> Lauroyl-CoA + Acetyl-CoA. Lauroyl-CoA + Acetyl-CoA <=> CoA + 3-Oxotetradecanoyl-CoA (R03858, EC 2.3.1.16). Catalysed by acetyl-CoA acyltransferase 2: yip2; acetyl-CoA acyltransferase: Mtpbeta.
Step 9: Lauroyl-CoA => 2-trans-Dodecenoyl-CoA. Lauroyl-CoA + FAD <=> 2-trans-Dodecenoyl-CoA + FADH2 (R03857, EC 1.3.3.6, 1.3.8.7). Catalysed by acyl-CoA oxidase: 135961888, ACOX1; acyl-CoA dehydrogenase: Mcad.
Step 10: 2-trans-Dodecenoyl-CoA <=> (S)-3-Hydroxydodecanoyl-CoA. (S)-3-Hydroxydodecanoyl-CoA <=> 2-trans-Dodecenoyl-CoA + H2O (R04170, EC 4.2.1.17). Catalysed by enoyl-CoA hydratase: 135960618, Echs1; enoyl-CoA hydratase / long-chain 3-hydroxyacyl-CoA dehydrogenase: Mtpalpha.
Step 11: (S)-3-Hydroxydodecanoyl-CoA <=> 3-Oxododecanoyl-CoA. (S)-3-Hydroxydodecanoyl-CoA + NAD+ <=> 3-Oxododecanoyl-CoA + NADH + H+ (R04741, EC 1.1.1.211). Catalysed by enoyl-CoA hydratase / long-chain 3-hydroxyacyl-CoA dehydrogenase: Mtpalpha.
Step 12: 3-Oxododecanoyl-CoA <=> Decanoyl-CoA + Acetyl-CoA. Decanoyl-CoA + Acetyl-CoA <=> CoA + 3-Oxododecanoyl-CoA (R04742, EC 2.3.1.16). Catalysed by acetyl-CoA acyltransferase 2: yip2; acetyl-CoA acyltransferase: Mtpbeta.
Step 13: Decanoyl-CoA => trans-Dec-2-enoyl-CoA. Decanoyl-CoA + FAD <=> trans-Dec-2-enoyl-CoA + FADH2 (R04754, EC 1.3.3.6, 1.3.8.7). Catalysed by acyl-CoA oxidase: 135961888, ACOX1; acyl-CoA dehydrogenase: Mcad.
Step 14: trans-Dec-2-enoyl-CoA <=> (S)-Hydroxydecanoyl-CoA. (S)-Hydroxydecanoyl-CoA <=> trans-Dec-2-enoyl-CoA + H2O (R04744, EC 4.2.1.17). Catalysed by enoyl-CoA hydratase: 135960618, Echs1; enoyl-CoA hydratase / long-chain 3-hydroxyacyl-CoA dehydrogenase: Mtpalpha.
Step 15: (S)-Hydroxydecanoyl-CoA <=> 3-Oxodecanoyl-CoA. (S)-Hydroxydecanoyl-CoA + NAD+ <=> 3-Oxodecanoyl-CoA + NADH + H+ (R04743, EC 1.1.1.211). Catalysed by enoyl-CoA hydratase / long-chain 3-hydroxyacyl-CoA dehydrogenase: Mtpalpha.
Step 16: 3-Oxodecanoyl-CoA <=> Octanoyl-CoA + Acetyl-CoA. Octanoyl-CoA + Acetyl-CoA <=> CoA + 3-Oxodecanoyl-CoA (R03778, EC 2.3.1.16). Catalysed by acetyl-CoA acyltransferase 2: yip2; acetyl-CoA acyltransferase: Mtpbeta.
Step 17: Octanoyl-CoA => trans-Oct-2-enoyl-CoA. Octanoyl-CoA + FAD <=> trans-Oct-2-enoyl-CoA + FADH2 (R03777, EC 1.3.3.6, 1.3.8.7). Catalysed by acyl-CoA oxidase: 135961888, ACOX1; acyl-CoA dehydrogenase: Mcad.
Step 18: trans-Oct-2-enoyl-CoA <=> (S)-3-Hydroxyoctanoyl-CoA. (S)-3-Hydroxyoctanoyl-CoA <=> trans-Oct-2-enoyl-CoA + H2O (R04746, EC 4.2.1.17). Catalysed by enoyl-CoA hydratase: 135960618, Echs1; enoyl-CoA hydratase / long-chain 3-hydroxyacyl-CoA dehydrogenase: Mtpalpha.
Step 19: (S)-3-Hydroxyoctanoyl-CoA <=> 3-Oxooctanoyl-CoA. (S)-3-Hydroxyoctanoyl-CoA + NAD+ <=> 3-Oxooctanoyl-CoA + NADH + H+ (R04745, EC 1.1.1.211). Catalysed by enoyl-CoA hydratase / long-chain 3-hydroxyacyl-CoA dehydrogenase: Mtpalpha.
Step 20: 3-Oxooctanoyl-CoA <=> Hexanoyl-CoA + Acetyl-CoA. Hexanoyl-CoA + Acetyl-CoA <=> CoA + 3-Oxooctanoyl-CoA (R04747, EC 2.3.1.16). Catalysed by acetyl-CoA acyltransferase 2: yip2; acetyl-CoA acyltransferase: Mtpbeta.
Step 21: Hexanoyl-CoA => trans-Hex-2-enoyl-CoA. Hexanoyl-CoA + FAD <=> trans-Hex-2-enoyl-CoA + FADH2 (R04751, EC 1.3.3.6, 1.3.8.1, 1.3.8.5, 1.3.8.7). Catalysed by acyl-CoA oxidase: 135961888, ACOX1; butyryl-CoA dehydrogenase: Arc42 (135953739); acyl-CoA dehydrogenase: Mcad; short-chain 2-methylacyl-CoA dehydrogenase: 135953876.
Step 22: trans-Hex-2-enoyl-CoA <=> (S)-Hydroxyhexanoyl-CoA. (S)-Hydroxyhexanoyl-CoA <=> trans-Hex-2-enoyl-CoA + H2O (R04749, EC 4.2.1.17). Catalysed by enoyl-CoA hydratase: 135960618, Echs1; enoyl-CoA hydratase / long-chain 3-hydroxyacyl-CoA dehydrogenase: Mtpalpha.
Step 23: (S)-Hydroxyhexanoyl-CoA <=> 3-Oxohexanoyl-CoA. (S)-Hydroxyhexanoyl-CoA + NAD+ <=> 3-Oxohexanoyl-CoA + NADH + H+ (R04748, EC 1.1.1.211). Catalysed by enoyl-CoA hydratase / long-chain 3-hydroxyacyl-CoA dehydrogenase: Mtpalpha.
Step 24: 3-Oxohexanoyl-CoA <=> Butanoyl-CoA + Acetyl-CoA. Acetyl-CoA + Butanoyl-CoA <=> CoA + 3-Oxohexanoyl-CoA (R01177, EC 2.3.1.16, 2.3.1.9). Catalysed by acetyl-CoA C-acetyltransferase: Acat2 (135953374), Acat1 (135956594); acetyl-CoA acyltransferase 2: yip2; acetyl-CoA acyltransferase: Mtpbeta.
Step 25: Butanoyl-CoA <=> Crotonoyl-CoA. Butanoyl-CoA + FAD <=> FADH2 + Crotonoyl-CoA (R01175, EC 1.3.3.6, 1.3.8.1, 1.3.8.7). Catalysed by acyl-CoA oxidase: 135961888, ACOX1; butyryl-CoA dehydrogenase: Arc42; acyl-CoA dehydrogenase: Mcad; short-chain 2-methylacyl-CoA dehydrogenase: 135953876.
Step 26: Crotonoyl-CoA <=> (S)-3-Hydroxybutanoyl-CoA. (S)-3-Hydroxybutanoyl-CoA <=> Crotonoyl-CoA + H2O (R03026, EC 4.2.1.17). Catalysed by enoyl-CoA hydratase: 135960618, Echs1; enoyl-CoA hydratase / long-chain 3-hydroxyacyl-CoA dehydrogenase: Mtpalpha.
Step 27: (S)-3-Hydroxybutanoyl-CoA <=> Acetoacetyl-CoA. Reaction R01975.
Step 28: Acetoacetyl-CoA <=> Acetyl-CoA. 2 Acetyl-CoA <=> CoA + Acetoacetyl-CoA (R00238, EC 2.3.1.16, 2.3.1.9). Catalysed by acetyl-CoA C-acetyltransferase: Acat2, Acat1; acetyl-CoA acyltransferase 2: yip2; acetyl-CoA acyltransferase: Mtpbeta.

Fatty acid elongation in mitochondria (module M00085, complete in this genome)
Step 1: Acyl-CoA + Acetyl-CoA => 3-Oxoacyl-CoA. Acyl-CoA + Acetyl-CoA <=> CoA + 3-Oxoacyl-CoA (R00391, EC 2.3.1.16). Catalysed by acetyl-CoA acyltransferase 2: yip2; acetyl-CoA acyltransferase: Mtpbeta.
Step 2: 3-Oxoacyl-CoA => (3S)-3-Hydroxyacyl-CoA. (3S)-3-Hydroxyacyl-CoA + NAD+ <=> 3-Oxoacyl-CoA + NADH + H+ (R01778, EC 1.1.1.211). Catalysed by enoyl-CoA hydratase / long-chain 3-hydroxyacyl-CoA dehydrogenase: Mtpalpha.
Step 3: (3S)-3-Hydroxyacyl-CoA => trans-2,3-Dehydroacyl-CoA. (3S)-3-Hydroxyacyl-CoA <=> trans-2,3-Dehydroacyl-CoA + H2O (R02685, EC 4.2.1.17). Catalysed by enoyl-CoA hydratase: 135960618, Echs1; enoyl-CoA hydratase / long-chain 3-hydroxyacyl-CoA dehydrogenase: Mtpalpha.
Step 4: trans-2,3-Dehydroacyl-CoA => Acyl-CoA. Acyl-CoA + NADP+ <=> trans-2,3-Dehydroacyl-CoA + NADPH + H+ (R07162, EC 1.3.1.38). Catalysed by mitochondrial enoyl-[acyl-carrier protein] reductase / trans-2-enoyl-CoA reductase: 135961127, 135961604.
Step 5: From the substrate of step 1: Butanoyl-CoA + Acetyl-CoA <=> 3-Oxohexanoyl-CoA. Reaction R01177 (Acat2, Acat1, yip2, Mtpbeta), as in step 24 of module M00087.
Step 6: 3-Oxohexanoyl-CoA <=> (S)-Hydroxyhexanoyl-CoA. Reaction R04748 (Mtpalpha), as in step 23 of module M00087.
Step 7: (S)-Hydroxyhexanoyl-CoA <=> trans-Hex-2-enoyl-CoA. Reaction R04749 (135960618, Echs1, Mtpalpha), as in step 22 of module M00087.
Step 8: trans-Hex-2-enoyl-CoA => Hexanoyl-CoA. trans-Hex-2-enoyl-CoA + NADPH + H+ <=> Hexanoyl-CoA + NADP+ (R06985, EC 1.3.1.38). Catalysed by mitochondrial enoyl-[acyl-carrier protein] reductase / trans-2-enoyl-CoA reductase: 135961127, 135961604.
Step 9: Hexanoyl-CoA + Acetyl-CoA <=> 3-Oxooctanoyl-CoA. Reaction R04747 (yip2, Mtpbeta), as in step 20 of module M00087.
Step 10: 3-Oxooctanoyl-CoA <=> (S)-3-Hydroxyoctanoyl-CoA. Reaction R04745 (Mtpalpha), as in step 19 of module M00087.
Step 11: (S)-3-Hydroxyoctanoyl-CoA <=> trans-Oct-2-enoyl-CoA. Reaction R04746 (135960618, Echs1, Mtpalpha), as in step 18 of module M00087.
Step 12: trans-Oct-2-enoyl-CoA => Octanoyl-CoA. Octanoyl-CoA + NADP+ <=> trans-Oct-2-enoyl-CoA + NADPH + H+ (R03776, EC 1.3.1.38). Catalysed by mitochondrial enoyl-[acyl-carrier protein] reductase / trans-2-enoyl-CoA reductase: 135961127, 135961604.
Step 13: Octanoyl-CoA + Acetyl-CoA <=> 3-Oxodecanoyl-CoA. Reaction R03778 (yip2, Mtpbeta), as in step 16 of module M00087.
Step 14: 3-Oxodecanoyl-CoA <=> (S)-Hydroxydecanoyl-CoA. Reaction R04743 (Mtpalpha), as in step 15 of module M00087.
Step 15: (S)-Hydroxydecanoyl-CoA <=> trans-Dec-2-enoyl-CoA. Reaction R04744 (135960618, Echs1, Mtpalpha), as in step 14 of module M00087.
Step 16: trans-Dec-2-enoyl-CoA => Decanoyl-CoA. Decanoyl-CoA + NADP+ <=> trans-Dec-2-enoyl-CoA + NADPH + H+ (R04753, EC 1.3.1.38). Catalysed by mitochondrial enoyl-[acyl-carrier protein] reductase / trans-2-enoyl-CoA reductase: 135961127, 135961604.
Step 17: Decanoyl-CoA + Acetyl-CoA <=> 3-Oxododecanoyl-CoA. Reaction R04742 (yip2, Mtpbeta), as in step 12 of module M00087.
Step 18: 3-Oxododecanoyl-CoA <=> (S)-3-Hydroxydodecanoyl-CoA. Reaction R04741 (Mtpalpha), as in step 11 of module M00087.
Step 19: (S)-3-Hydroxydodecanoyl-CoA <=> 2-trans-Dodecenoyl-CoA. Reaction R04170 (135960618, Echs1, Mtpalpha), as in step 10 of module M00087.
Step 20: 2-trans-Dodecenoyl-CoA => Lauroyl-CoA. Lauroyl-CoA + NADP+ <=> 2-trans-Dodecenoyl-CoA + NADPH + H+ (R03856, EC 1.3.1.38). Catalysed by mitochondrial enoyl-[acyl-carrier protein] reductase / trans-2-enoyl-CoA reductase: 135961127, 135961604.
Step 21: Lauroyl-CoA + Acetyl-CoA <=> 3-Oxotetradecanoyl-CoA. Reaction R03858 (yip2, Mtpbeta), as in step 8 of module M00087.
Step 22: 3-Oxotetradecanoyl-CoA <=> (S)-3-Hydroxytetradecanoyl-CoA. Reaction R04739 (Mtpalpha), as in step 7 of module M00087.
Step 23: (S)-3-Hydroxytetradecanoyl-CoA <=> trans-Tetradec-2-enoyl-CoA. Reaction R04740 (135960618, Echs1, Mtpalpha), as in step 6 of module M00087.
Step 24: trans-Tetradec-2-enoyl-CoA => Tetradecanoyl-CoA. Tetradecanoyl-CoA + NADP+ <=> trans-Tetradec-2-enoyl-CoA + NADPH + H+ (R03989, EC 1.3.1.38). Catalysed by mitochondrial enoyl-[acyl-carrier protein] reductase / trans-2-enoyl-CoA reductase: 135961127, 135961604.
Step 25: Tetradecanoyl-CoA + Acetyl-CoA <=> 3-Oxopalmitoyl-CoA. Reaction R03991 (yip2, Mtpbeta), as in step 4 of module M00087.
Step 26: 3-Oxopalmitoyl-CoA <=> (S)-3-Hydroxyhexadecanoyl-CoA. Reaction R04737 (Mtpalpha), as in step 3 of module M00087.
Step 27: (S)-3-Hydroxyhexadecanoyl-CoA <=> trans-Hexadec-2-enoyl-CoA. Reaction R04738 (135960618, Echs1, Mtpalpha), as in step 2 of module M00087.
Step 28: trans-Hexadec-2-enoyl-CoA => Palmitoyl-CoA. Palmitoyl-CoA + NADP+ <=> trans-Hexadec-2-enoyl-CoA + NADPH + H+ (R01278, EC 1.3.1.38). Catalysed by mitochondrial enoyl-[acyl-carrier protein] reductase / trans-2-enoyl-CoA reductase: 135961127, 135961604.

beta-Oxidation, peroxisome, VLCFA (module M00861, complete in this genome)
Step 1: (6Z,9Z,12Z,15Z,18Z,21Z)-Tetracosahexaenoyl-CoA => (2E,6Z,9Z,12Z,15Z,18Z,21Z)-Tetracosaheptaenoyl-CoA. (6Z,9Z,12Z,15Z,18Z,21Z)-Tetracosahexaenoyl-CoA + Oxygen <=> (2E,6Z,9Z,12Z,15Z,18Z,21Z)-Tetracosaheptaenoyl-CoA + Hydrogen peroxide (R07934, EC 1.3.3.6). Catalysed by acyl-CoA oxidase: 135961888, ACOX1.
Step 2: (2E,6Z,9Z,12Z,15Z,18Z,21Z)-Tetracosaheptaenoyl-CoA => (3R,6Z,9Z,12Z,15Z,18Z,21Z)-3-Hydroxytetracosahexaenoyl-CoA. (3R,6Z,9Z,12Z,15Z,18Z,21Z)-3-Hydroxytetracosahexaenoyl-CoA <=> (2E,6Z,9Z,12Z,15Z,18Z,21Z)-Tetracosaheptaenoyl-CoA + H2O (R07935, EC 4.2.1.119). Catalysed by (3R)-3-hydroxyacyl-CoA dehydrogenase / 3a,7a,12a-trihydroxy-5b-cholest-24-enoyl-CoA hydratase / enoyl-CoA hydratase 2: Mfe2 (135956262).
Step 3: (3R,6Z,9Z,12Z,15Z,18Z,21Z)-3-Hydroxytetracosahexaenoyl-CoA => (6Z,9Z,12Z,15Z,18Z,21Z)-3-Oxotetracosahexaenoyl-CoA. (3R,6Z,9Z,12Z,15Z,18Z,21Z)-3-Hydroxytetracosahexaenoyl-CoA + NAD+ <=> (6Z,9Z,12Z,15Z,18Z,21Z)-3-Oxotetracosahexaenoyl-CoA + NADH + H+ (R07936, EC 1.1.1.-). Catalysed by (3R)-3-hydroxyacyl-CoA dehydrogenase / 3a,7a,12a-trihydroxy-5b-cholest-24-enoyl-CoA hydratase / enoyl-CoA hydratase 2: Mfe2.
Step 4: (6Z,9Z,12Z,15Z,18Z,21Z)-3-Oxotetracosahexaenoyl-CoA => (4Z,7Z,10Z,13Z,16Z,19Z)-Docosahexaenoyl-CoA. (4Z,7Z,10Z,13Z,16Z,19Z)-Docosahexaenoyl-CoA + Acetyl-CoA <=> CoA + (6Z,9Z,12Z,15Z,18Z,21Z)-3-Oxotetracosahexaenoyl-CoA (R07937, EC 2.3.1.176). Catalysed by sterol carrier protein 2: ScpX (135949883).
Step 5: New starting compound: (6Z,9Z,12Z,15Z,18Z)-Tetracosapentaenoyl-CoA => (2E,6Z,9Z,12Z,15Z,18Z)-Tetracosahexaenoyl-CoA. (6Z,9Z,12Z,15Z,18Z)-Tetracosapentaenoyl-CoA + Oxygen <=> (2E,6Z,9Z,12Z,15Z,18Z)-Tetracosahexaenoyl-CoA + Hydrogen peroxide (R07950, EC 1.3.3.6). Catalysed by acyl-CoA oxidase: 135961888, ACOX1.
Step 6: (2E,6Z,9Z,12Z,15Z,18Z)-Tetracosahexaenoyl-CoA => (3R,6Z,9Z,12Z,15Z,18Z)-3-Hydroxytetracosapentaenoyl-CoA. (3R,6Z,9Z,12Z,15Z,18Z)-3-Hydroxytetracosapentaenoyl-CoA <=> (2E,6Z,9Z,12Z,15Z,18Z)-Tetracosahexaenoyl-CoA + H2O (R07951, EC 4.2.1.119). Catalysed by (3R)-3-hydroxyacyl-CoA dehydrogenase / 3a,7a,12a-trihydroxy-5b-cholest-24-enoyl-CoA hydratase / enoyl-CoA hydratase 2: Mfe2.
Step 7: (3R,6Z,9Z,12Z,15Z,18Z)-3-Hydroxytetracosapentaenoyl-CoA => (6Z,9Z,12Z,15Z,18Z)-3-Oxotetracosapentaenoyl-CoA. (3R,6Z,9Z,12Z,15Z,18Z)-3-Hydroxytetracosapentaenoyl-CoA + NAD+ <=> (6Z,9Z,12Z,15Z,18Z)-3-Oxotetracosapentaenoyl-CoA + NADH + H+ (R07952, EC 1.1.1.-). Catalysed by (3R)-3-hydroxyacyl-CoA dehydrogenase / 3a,7a,12a-trihydroxy-5b-cholest-24-enoyl-CoA hydratase / enoyl-CoA hydratase 2: Mfe2.
Step 8: (6Z,9Z,12Z,15Z,18Z)-3-Oxotetracosapentaenoyl-CoA => (4Z,7Z,10Z,13Z,16Z)-Docosapentaenoyl-CoA. (4Z,7Z,10Z,13Z,16Z)-Docosapentaenoyl-CoA + Acetyl-CoA <=> CoA + (6Z,9Z,12Z,15Z,18Z)-3-Oxotetracosapentaenoyl-CoA (R07953, EC 2.3.1.176). Catalysed by sterol carrier protein 2: ScpX.

Fatty acid biosynthesis, initiation (module M00082, complete in this genome)
Step 1: Acetyl-CoA => Malonyl-CoA. ATP + Acetyl-CoA + HCO3- <=> ADP + Orthophosphate + Malonyl-CoA (R00742, EC 6.4.1.2). Catalysed by acetyl-CoA carboxylase / biotin carboxylase 1: ACC (135961061).
Step 2: Malonyl-CoA => Malonyl-[acyl-carrier protein]. Malonyl-CoA + Acyl-carrier protein <=> CoA + Malonyl-[acyl-carrier protein] (R01626, EC 2.3.1.39, 2.3.1.85). Catalysed by [acyl-carrier-protein] S-malonyltransferase: beg (135954994); fatty acid synthase, animal type: FASN1, FASN3, 135962980.
Step 3: From the substrate of step 1: Acetyl-CoA => Acetyl-[acyl-carrier protein]. Acetyl-CoA + Acyl-carrier protein <=> CoA + Acetyl-[acyl-carrier protein] (R01624, EC 2.3.1.85). Catalysed by fatty acid synthase, animal type: FASN1, FASN3, 135962980.
Step 4: Acetyl-[acyl-carrier protein] + Malonyl-[acyl-carrier protein] => Acetoacetyl-[acp]. Reaction R04355 (FASN1, FASN3, 135962980, 135963720), as in step 1 of module M00083.

Further reactions
  Hexadecanoic acid => Palmitoyl-CoA. ATP + Hexadecanoic acid + CoA <=> AMP + Palmitoyl-CoA + Diphosphate (R01280, EC 6.2.1.3). Catalysed by long-chain-fatty-acid---CoA ligase: 135953310, Acsl (135959660); long-chain-fatty-acid---CoA ligase: hll (135951742), 135951744, bgm (135951746).
  Hexadecanoyl-[acp] => Hexadecanoic acid. Hexadecanoyl-[acp] + H2O <=> Acyl-carrier protein + Hexadecanoic acid (R01706, EC 2.3.1.85). Catalysed by fatty acid synthase, animal type: FASN1, FASN3, 135962980.
  Hexadecanoyl-[acp] => 3-Oxostearoyl-[acp]. Hexadecanoyl-[acp] + Malonyl-[acyl-carrier protein] <=> 3-Oxostearoyl-[acp] + Acyl-carrier protein + CO2 (R07762, EC 2.3.1.179, 2.3.1.199). Catalysed by 3-oxoacyl-[acyl-carrier-protein] synthase II: 135963720; elongation of very long chain fatty acids protein 6: Baldspot (135954410).
  Palmitoyl-CoA => Hexadecanoic acid. Palmitoyl-CoA + H2O <=> CoA + Hexadecanoic acid (R01274, EC 3.1.2.22). Catalysed by palmitoyl-protein thioesterase: Ppt2 (135951845), Ppt1 (135957629).
  Palmitoyl-CoA => 3-Oxostearoyl-CoA. Malonyl-CoA + Palmitoyl-CoA <=> 3-Oxostearoyl-CoA + CoA + CO2 (R07758, EC 2.3.1.199). Catalysed by elongation of very long chain fatty acids protein 6: Baldspot.
  3-Oxostearoyl-CoA => 3-Hydroxyoctadecanoyl-CoA. 3-Oxostearoyl-CoA + NADPH + H+ <=> 3-Hydroxyoctadecanoyl-CoA + NADP+ (R07759, EC 1.1.1.330). Catalysed by 17beta-estradiol 17-dehydrogenase / very-long-chain 3-oxoacyl-CoA reductase: spidey (135958200).
  3-Hydroxyoctadecanoyl-CoA => (2E)-Octadecenoyl-CoA. 3-Hydroxyoctadecanoyl-CoA <=> (2E)-Octadecenoyl-CoA + H2O (R07760, EC 4.2.1.134). Catalysed by very-long-chain (3R)-3-hydroxyacyl-CoA dehydratase: Hacd1 (135951552), Hacd2 (135952363).
  (2E)-Octadecenoyl-CoA => Stearoyl-CoA. (2E)-Octadecenoyl-CoA + NADPH + H+ <=> Stearoyl-CoA + NADP+ (R07761, EC 1.3.1.93). Catalysed by very-long-chain enoyl-CoA reductase: Sc2 (135954593).
  L-Palmitoylcarnitine => Palmitoyl-CoA. Palmitoyl-CoA + L-Carnitine <=> CoA + L-Palmitoylcarnitine (R01923, EC 2.3.1.21). Catalysed by carnitine O-palmitoyltransferase 1, liver isoform: whd (135959895); carnitine O-palmitoyltransferase 2: CPT2 (135951093).
  Malonate => Malonyl-CoA. ATP + Malonate + CoA <=> AMP + Diphosphate + Malonyl-CoA (R12300, EC 6.2.1.76, 6.2.1.-). Catalysed by malonyl-CoA/methylmalonyl-CoA synthetase: Acsf3 (135959584).

Other genes on the map
  135954067: elongation of very long chain fatty acids protein 4 [K10249; EC 2.3.1.199]
  135964207: very long chain fatty acid elongase AAEL008004 [K10250; EC 2.3.1.199]
  135956718: 17beta-estradiol 17-dehydrogenase / 3alpha(17beta)-hydroxysteroid dehydrogenase (NAD+) / 3-oxoacyl-[acyl-carrier protein] reductase alpha subunit [K13370; EC 1.1.1.62, 1.1.1.239]

Modules complete in this genome
  beta-Oxidation, acyl-CoA synthesis (M00086)
  Fatty acid elongation in endoplasmic reticulum (M00415)
  Fatty acid biosynthesis, initiation (M00082)
  Fatty acid biosynthesis, elongation (M00083)
  Fatty acid elongation in mitochondria (M00085)
  beta-Oxidation (M00087)
  beta-Oxidation, peroxisome, VLCFA (M00861)
